Cardiolipin Biosynthesis CL(18:4(6Z,9Z,12Z,15Z)/18:2(9Z,12Z)/22:5(7Z,10Z,13Z,16Z,19Z)/18:2(9Z,12Z)) (SMP0660583)

Organism: Rattus norvegicus
Category: Metabolite Pathway / Metabolic

Summary
Cardiolipin (CL) is an important component of the inner mitochondrial membrane where it constitutes about 20% of the total lipid composition. It is essential for the optimal function of numerous enzymes that are involved in mitochondrial energy metabolism (Wikipedia). Cardiolipin biosynthesis occurs mainly in the mitochondria, but there also exists an alternative synthesis route for CDP-diacylglycerol that takes place in the endoplasmic reticulum. This second route may supplement this pathway. All membrane-localized enzymes are coloured dark green in the image. First, dihydroxyacetone phosphate (or glycerone phosphate) from glycolysis is used by the cytosolic enzyme glycerol-3-phosphate dehydrogenase [NAD(+)] to synthesize sn-glycerol 3-phosphate. Second, the mitochondrial outer membrane enzyme glycerol-3-phosphate acyltransferase esterifies an acyl-group to the sn-1 position of sn-glycerol 3-phosphate to form 1-acyl-sn-glycerol 3-phosphate (lysophosphatidic acid or LPA). Third, the enzyme 1-acyl-sn-glycerol-3-phosphate acyltransferase converts LPA into phosphatidic acid (PA or 1,2-diacyl-sn-glycerol 3-phosphate) by esterifying an acyl-group to the sn-2 position of the glycerol backbone. PA is then transferred to the inner mitochondrial membrane to continue cardiolipin synthesis. Fourth, magnesium-dependent phosphatidate cytidylyltransferase catalyzes the conversion of PA into CDP-diacylglycerol. Fifth, CDP-diacylglycerol--glycerol-3-phosphate 3-phosphatidyltransferase synthesizes phosphatidylglycerophosphate (PGP). Sixth, phosphatidylglycerophosphatase and protein-tyrosine phosphatase dephosphorylates PGP to form phosphatidylglycerol (PG). Last, cardiolipin synthase catalyzes the synthesis of cardiolipin by transferring a phosphatidyl group from a second CDP-diacylglycerol to PG. It requires a divalent metal cation cofactor.

References
PMID 15057822, PMID 22673903, PMID 15489334, PMID 15632090